AOryzifermentans (Anna-cell/mimeco): purine deoxyribonucleosides degradation II
Organism: an organism or community that the file does not name
11 reactions and 1 gene.

1. Adenosine:phosphate alpha-D-ribosyltransferase, EC 2.4.2.1
   Phosphate + Adenosine ⇌ Adenine + Ribose 1-phosphate  (cytosol)
   Genes: WP_063353770.1

2. Deoxyadenosine:orthophosphate ribosyltransferase, EC 2.4.2.1
   Phosphate + Deoxyadenosine ⇌ Adenine + deoxyribose-1-phosphate  (cytosol)
   Genes: WP_063353770.1

3. Deoxyguanosine:orthophosphate ribosyltransferase, EC 2.4.2.1
   Phosphate + Deoxyguanosine ⇌ Guanine + deoxyribose-1-phosphate  (cytosol)
   Genes: WP_063353770.1

4. guanosine:phosphate alpha-D-ribosyltransferase, EC 2.4.2.1
   Phosphate + Guanosine ⇌ Ribose 1-phosphate + Guanine  (cytosol)
   Genes: WP_063353770.1

5. inosine:phosphate alpha-D-ribosyltransferase, EC 2.4.2.1
   Phosphate + Inosine ⇌ Ribose 1-phosphate + HYXN  (cytosol)
   Genes: WP_063353770.1

6. Deoxyinosine:orthophosphate ribosyltransferase, EC 2.4.2.1
   Phosphate + Deoxyinosine ⇌ HYXN + deoxyribose-1-phosphate  (cytosol)
   Genes: WP_063353770.1

7. deoxyuridine:orthophosphate 2-deoxy-D-ribosyltransferase, EC 2.4.2.1
   Phosphate + Deoxyuridine ⇌ Uracil + deoxyribose-1-phosphate  (cytosol)
   Genes: WP_063353770.1

8. purine-nucleoside:phosphate ribosyltransferase, EC 2.4.2.1
   Phosphate + Nebularine ⇌ Ribose 1-phosphate + Purine  (cytosol)
   Genes: WP_063353770.1

9. N-Ribosylnicotinamide:orthophosphate ribosyltransferase, EC 2.4.2.1
   Phosphate + N-Ribosylnicotinamide → H+ + Ribose 1-phosphate + Nicotinamide  (cytosol)
   Genes: WP_063353770.1

10. Nicotinate D-ribonucleoside:orthophosphate ribosyltransferase, EC 2.4.2.1
   Phosphate + Nicotinate D-ribonucleoside → H+ + Ribose 1-phosphate + Niacin  (cytosol)
   Genes: WP_063353770.1

11. Xanthosine:orthophosphate ribosyltransferase, EC 2.4.2.1
   Phosphate + Xanthosine → Ribose 1-phosphate + XAN  (cytosol)
   Genes: WP_063353770.1